L-idonate degradation in an organism or community that the file does not name
Subsystem of filtered-Reactions.tbl (DriesClose/Validation-PaRMMoSaHN), a genome-scale metabolic model of an organism or community that the file does not name. It holds 3 reactions and 2 genes.

1. ATP:D-Gluconate 6-phosphotransferase, EC 2.7.1.12
   ATP + GLCN => H+ + ADP + 6-Phospho-D-gluconate  (cytosol)
   Genes: BCPNCO_13290

2. D-Gluconate:NAD+ 5-oxidoreductase, EC 1.1.1.69
   NAD + GLCN <=> H+ + NADH + 5-Dehydrogluconate  (cytosol)
   Genes: BCPNCO_13265

3. D-Gluconate:NADP+ 5-oxidoreductase, EC 1.1.1.69
   NADP + GLCN <=> H+ + NADPH + 5-Dehydrogluconate  (cytosol)
   Genes: BCPNCO_13265